Reactions with no subsystem in [Clostridium] sp. 26 22 (metagenomic species pangenome msp_0947) (part 2 of 2)
Subsystem of Gut microbiome atlas model msp_0947, a genome-scale metabolic model of [Clostridium] sp. 26 22 (metagenomic species pangenome msp_0947). It holds 339 reactions.

177. Cyanoglycoside glucohydrolase, EC 3.2.1.21
   H2O + Cyanoglycoside → D-Glucose + Cyanohydrin  (cytosol)

178. rxn06889, EC 1.1.1.1
   cis-3-Chloro-2-propene-1-ol → 2 H+ + cis-3-Chloroallyl aldehyde  (cytosol)

179. Formyl-L-methionyl peptide amidohydrolase, EC 3.5.1.88
   H2O + Formyl-L-methionyl peptide ⇌ Formate + H+ + Methionyl peptide  (cytosol)

180. rxn07056, EC 3.5.1.1, 3.5.1.2, 3.5.1.3, 3.5.1.4, 3.5.1.5, 3.5.1.6, 3.5.1.12, 3.5.1.19, 3.5.1.20, 3.5.1.29, 3.5.1.30, 3.5.1.35, 3.5.1.38, 3.5.1.42, 3.5.1.43, 3.5.1.44
   H2O + Amide → NH3 + Carboxylic acid  (cytosol)

181. rxn07846, EC 4.6.1.-
   2 GTP ⇌ 2 PPi + cdiGMP  (cytosol)

182. 3-oxoacyl-[acyl-carrier-protein] reductase (n-C12:1), EC 1.1.1.100
   NADPH + H+ + 3-oxo-cis-dodec-5-enoyl-[acyl-carrier protein] → NADP + (R)-3-hydroxy-cis-dodec-5-enoyl-[acyl-carrier protein]  (cytosol)

183. 3-oxoacyl-[acyl-carrier-protein] reductase (n-C14:1), EC 1.1.1.100
   NADPH + H+ + 3-oxo-cis-myristol-7-eoyl-[acyl-carrier protein] → NADP + (R)-3-hydroxy-cis-myristol-7-eoyl-[acyl-carrier protein]  (cytosol)

184. 3-oxoacyl-[acyl-carrier-protein] reductase (n-C16:1), EC 1.1.1.100
   NADPH + H+ + 3-oxo-cis-palm-9-eoyl-[acyl-carrier protein] → NADP + (R)-3-hydroxy-cis-palm-9-eoyl-[acyl-carrier protein]  (cytosol)

185. 3-oxoacyl-[acyl-carrier-protein] reductase (n-C18:0), EC 1.1.1.100
   NADPH + H+ + 3-Oxooctadecanoyl-[acyl-carrier protein] → NADP + R-3-Hydroxyoctadecanoyl-acyl-carrierprotein-  (cytosol)

186. 3-oxoacyl-[acyl-carrier-protein] reductase (n-C18:1), EC 1.1.1.100
   NADPH + H+ + 3-oxo-cis-vacc-11-enoyl-[acyl-carrier protein] → NADP + (R)-3-hydroxy-cis-vacc-11-enoyl-[acyl-carrier protein]  (cytosol)

187. 3-oxoacyl-[acyl-carrier-protein] reductase (n-C4:0), EC 1.1.1.100
   NADPH + H+ + Acetoacetyl-ACP → NADP + (R)-3-Hydroxyacyl-[acyl-carrier protein]  (cytosol)

188. diacylglycerol kinase (n-C12:0), EC 2.7.1.107
   ATP + 1,2-Diacyl-sn-glycerol didodecanoyl → ADP + 1,2-didodecanoyl-sn-glycerol 3-phosphate  (cytosol)

189. diacylglycerol kinase (n-C14:0), EC 2.7.1.107
   ATP + 1,2-Diacyl-sn-glycerol ditetradecanoyl → ADP + 1,2-ditetradecanoyl-sn-glycerol 3-phosphate  (cytosol)

190. diacylglycerol kinase (n-C14:1), EC 2.7.1.107
   ATP + 1,2-Diacyl-sn-glycerol ditetradec-7-enoyl → ADP + 1,2-ditetradec-7-enoyl-sn-glycerol 3-phosphate  (cytosol)

191. 1-tetradec-7-enoyl-sn-glycerol 3-phosphate O-acyltransferase (n-C14:1), EC 2.3.1.51
   Tetradecenoyl-ACP + 1-tetradec-7-enoyl-sn-glycerol 3-phosphate ⇌ ACP + 1,2-ditetradec-7-enoyl-sn-glycerol 3-phosphate  (cytosol)

192. 1-octadec-7-enoyl-sn-glycerol 3-phosphate O-acyltransferase (n-C18:1), EC 2.3.1.51
   Octadecenoyl-ACP + 1-octadec-11-enoyl-sn-glycerol 3-phosphate ⇌ ACP + 1,2-dioctadec-11-enoyl-sn-glycerol 3-phosphate  (cytosol)

193. glycerol-3-phosphate acyltransferase (C14:1), EC 2.3.1.15
   Glycerol-3-phosphate + Tetradecenoyl-ACP ⇌ ACP + 1-tetradec-7-enoyl-sn-glycerol 3-phosphate  (cytosol)

194. glycerol-3-phosphate acyltransferase (C18:1), EC 2.3.1.15
   Glycerol-3-phosphate + Octadecenoyl-ACP ⇌ ACP + 1-octadec-11-enoyl-sn-glycerol 3-phosphate  (cytosol)

195. Lysophospholipase L1 (2-acylglycerophosphotidate, n-C18:1) (periplasm), EC 3.1.1.5
   H2O + 1-octadec-11-enoyl-sn-glycerol 3-phosphate → H+ + Glycerol-3-phosphate + octadecenoate  (cytosol)

196. glycerol-3-phosphate acyltransferase (C12:0), EC 2.3.1.15
   Glycerol-3-phosphate + Dodecanoyl-ACP → ACP + 1-dodecanoyl-sn-glycerol 3-phosphate  (cytosol)

197. 1-tetradecanoyl-sn-glycerol 3-phosphate O-acyltransferase (n-C12:0), EC 2.3.1.51
   Dodecanoyl-ACP + 1-dodecanoyl-sn-glycerol 3-phosphate → ACP + 1,2-didodecanoyl-sn-glycerol 3-phosphate  (cytosol)

198. Lysophospholipase L1 (2-acylglycerophosphotidate, n-C12:0) (periplasm), EC 3.1.1.5
   H2O + 1-dodecanoyl-sn-glycerol 3-phosphate → H+ + Glycerol-3-phosphate + ddca  (cytosol)

199. glycerol-3-phosphate acyltransferase (C14:0), EC 2.3.1.15
   Glycerol-3-phosphate + Myristoyl-ACP → ACP + 1-tetradecanoyl-sn-glycerol 3-phosphate  (cytosol)

200. 1-tetradecanoyl-sn-glycerol 3-phosphate O-acyltransferase (n-C14:0), EC 2.3.1.51
   Myristoyl-ACP + 1-tetradecanoyl-sn-glycerol 3-phosphate → ACP + 1,2-ditetradecanoyl-sn-glycerol 3-phosphate  (cytosol)

201. Lysophospholipase L1 (2-acylglycerophosphotidate, n-C14:0) (periplasm), EC 3.1.1.5
   H2O + 1-tetradecanoyl-sn-glycerol 3-phosphate → H+ + Glycerol-3-phosphate + Myristic acid  (cytosol)

202. glycerol-3-phosphate acyltransferase (C16:0), EC 2.3.1.15
   Glycerol-3-phosphate + Palmitoyl-ACP → ACP + 1-hexadecanoyl-sn-glycerol 3-phosphate  (cytosol)

203. 1-hexadecanoyl-sn-glycerol 3-phosphate O-acyltransferase (n-C16:0), EC 2.3.1.51
   Palmitoyl-ACP + 1-hexadecanoyl-sn-glycerol 3-phosphate → ACP + 1,2-dihexadecanoyl-sn-glycerol 3-phosphate  (cytosol)

204. Lysophospholipase L1 (2-acylglycerophosphotidate, n-C16:0) (periplasm), EC 3.1.1.5
   H2O + 1-hexadecanoyl-sn-glycerol 3-phosphate → H+ + Glycerol-3-phosphate + Palmitate  (cytosol)

205. glycerol-3-phosphate acyltransferase (C16:1), EC 2.3.1.15
   Glycerol-3-phosphate + Hexadecenoyl-ACP → ACP + 1-hexadec-9-enoyl-sn-glycerol 3-phosphate  (cytosol)

206. 1-hexadec-7-enoyl-sn-glycerol 3-phosphate O-acyltransferase (n-C16:1), EC 2.3.1.51
   Hexadecenoyl-ACP + 1-hexadec-9-enoyl-sn-glycerol 3-phosphate → ACP + 1,2-dihexadec-9-enoyl-sn-glycerol 3-phosphate  (cytosol)

207. Lysophospholipase L1 (2-acylglycerophosphotidate, n-C16:1) (periplasm), EC 3.1.1.5
   H2O + 1-hexadec-9-enoyl-sn-glycerol 3-phosphate → H+ + Glycerol-3-phosphate + hexadecenoate  (cytosol)

208. glycerol-3-phosphate acyltransferase (C18:0), EC 2.3.1.15
   Glycerol-3-phosphate + Octadecanoyl-ACP → ACP + 1-octadecanoyl-sn-glycerol 3-phosphate  (cytosol)

209. 1-octadecanoyl-sn-glycerol 3-phosphate O-acyltransferase (n-C18:0), EC 2.3.1.51
   Octadecanoyl-ACP + 1-octadecanoyl-sn-glycerol 3-phosphate → ACP + 1,2-dioctadecanoyl-sn-glycerol 3-phosphate  (cytosol)

210. Lysophospholipase L1 (2-acylglycerophosphotidate, n-C18:0) (periplasm), EC 3.1.1.5
   H2O + 1-octadecanoyl-sn-glycerol 3-phosphate → H+ + Glycerol-3-phosphate + ocdca  (cytosol)

211. palmitoyl-glycerol-3-phosphate O-acyltransferase, EC 2.3.1.15
   Glycerol-3-phosphate + Palmitoyl-CoA → CoA + 1-hexadecanoyl-sn-glycerol 3-phosphate  (cytosol)

212. palmitoyl-1-acylglycerol-3-phosphate O-acyltransferase, EC 2.3.1.51
   Palmitoyl-CoA + 1-hexadecanoyl-sn-glycerol 3-phosphate → CoA + 1,2-dihexadecanoyl-sn-glycerol 3-phosphate  (cytosol)

213. myristoyl-glycerol-3-phosphate O-acyltransferase, EC 2.3.1.15
   Glycerol-3-phosphate + Myristoyl-CoA → CoA + 1-tetradecanoyl-sn-glycerol 3-phosphate  (cytosol)

214. myristoyl-1-acylglycerol-3-phosphate O-acyltransferase, EC 2.3.1.51
   Myristoyl-CoA + 1-tetradecanoyl-sn-glycerol 3-phosphate → CoA + 1,2-ditetradecanoyl-sn-glycerol 3-phosphate  (cytosol)

215. fatty-acid-CoA ligase (octadecanoate transport via vectoral Co-A coupling), EC 6.2.1.3
   ATP + CoA + H+ + ocdca → PPi + AMP + strcoa  (cytosol)

216. stearoyl-1-acylglycerol-3-phosphate O-acyltransferase, EC 2.3.1.51
   strcoa + 1-octadecanoyl-sn-glycerol 3-phosphate → CoA + 1,2-dioctadecanoyl-sn-glycerol 3-phosphate  (cytosol)

217. fatty-acid-CoA ligase (hexadecenoate transport via vectoral Co-A coupling), EC 6.2.1.3
   ATP + CoA + H+ + hexadecenoate → PPi + AMP + Hexadecenoyl-CoA  (cytosol)

218. fatty-acid-CoA ligase (dodecanoate transport via vectoral Co-A coupling), EC 6.2.1.3
   ATP + CoA + H+ + ddca → PPi + AMP + Lauroyl-CoA  (cytosol)

219. fatty-acid-CoA ligase (octadecenoate transport via vectoral Co-A coupling), EC 6.2.1.3
   ATP + CoA + H+ + octadecenoate → PPi + AMP + Octadecenoyl-CoA  (cytosol)

220. Lysophospholipase L1 (2-acylglycerophosphotidate, n-C14:1) (periplasm), EC 3.1.1.5
   H2O + 1-tetradec-7-enoyl-sn-glycerol 3-phosphate → H+ + Glycerol-3-phosphate + tetradecenoate  (cytosol)

221. fatty-acid-CoA ligase (tetradecenoate transport via vectoral Co-A coupling), EC 6.2.1.3
   ATP + CoA + H+ + tetradecenoate → PPi + AMP + Tetradecenoyl-CoA  (cytosol)

222. diacylglycerol kinase (n-C16:0), EC 2.7.1.107
   ATP + 1,2-Diacyl-sn-glycerol dihexadecanoyl → ADP + 1,2-dihexadecanoyl-sn-glycerol 3-phosphate  (cytosol)

223. diacylglycerol kinase (n-C16:1), EC 2.7.1.107
   ATP + 1,2-Diacyl-sn-glycerol dihexadec-9-enoyl → ADP + 1,2-dihexadec-9-enoyl-sn-glycerol 3-phosphate  (cytosol)

224. diacylglycerol kinase (n-C18:0), EC 2.7.1.107
   ATP + 1,2-Diacyl-sn-glycerol dioctadecanoyl → ADP + 1,2-dioctadecanoyl-sn-glycerol 3-phosphate  (cytosol)

225. diacylglycerol kinase (n-C18:1), EC 2.7.1.107
   ATP + 1,2-Diacyl-sn-glycerol dioctadec-11-enoyl → ADP + 1,2-dioctadec-11-enoyl-sn-glycerol 3-phosphate  (cytosol)

226. enoyl-[acyl-carrier-protein] reductase (NADH) (n-C12:1), EC 1.3.1.9
   NADH + H+ + trans-3-cis-5-dodecenoyl-[acyl-carrier protein] → NAD + cis-dodec-5-enoyl-[acyl-carrier protein]  (cytosol)

227. enoyl-[acyl-carrier-protein] reductase (NADPH) (n-C12:1), EC 1.3.1.10
   NADPH + H+ + trans-3-cis-5-dodecenoyl-[acyl-carrier protein] → NADP + cis-dodec-5-enoyl-[acyl-carrier protein]  (cytosol)

228. enoyl-[acyl-carrier-protein] reductase (NADH) (n-C14:1), EC 1.3.1.9
   NADH + H+ + trans-3-cis-7-myristoleoyl-[acyl-carrier protein] → NAD + Tetradecenoyl-ACP  (cytosol)

229. fatty-acyl-ACP hydrolase, EC 3.1.2.14
   H2O + Tetradecenoyl-ACP → H+ + ACP + tetradecenoate  (cytosol)

230. enoyl-[acyl-carrier-protein] reductase (NADPH) (n-C14:1), EC 1.3.1.10
   NADPH + H+ + trans-3-cis-7-myristoleoyl-[acyl-carrier protein] → NADP + Tetradecenoyl-ACP  (cytosol)

231. enoyl-[acyl-carrier-protein] reductase (NADH) (n-C16:1), EC 1.3.1.9
   NADH + H+ + trans-3-cis-9-palmitoleoyl-[acyl-carrier protein] → NAD + Hexadecenoyl-ACP  (cytosol)

232. fatty-acyl-ACP hydrolase, EC 3.1.2.14
   H2O + Hexadecenoyl-ACP → H+ + ACP + hexadecenoate  (cytosol)

233. enoyl-[acyl-carrier-protein] reductase (NADPH) (n-C16:1), EC 1.3.1.10
   NADPH + H+ + trans-3-cis-9-palmitoleoyl-[acyl-carrier protein] → NADP + Hexadecenoyl-ACP  (cytosol)

234. enoyl-[acyl-carrier-protein] reductase (NADH) (n-C18:0), EC 1.3.1.9
   NADH + H+ + trans-octadec-2-enoyl-[acyl-carrier protein] → NAD + Octadecanoyl-ACP  (cytosol)

235. enoyl-[acyl-carrier-protein] reductase (NADPH) (n-C18:0), EC 1.3.1.10
   NADPH + H+ + trans-octadec-2-enoyl-[acyl-carrier protein] → NADP + Octadecanoyl-ACP  (cytosol)

236. enoyl-[acyl-carrier-protein] reductase (NADH) (n-C18:1), EC 1.3.1.9
   NADH + H+ + trans-3-cis-11-vacceoyl-[acyl-carrier protein] → NAD + Octadecenoyl-ACP  (cytosol)

237. fatty-acyl-ACP hydrolase, EC 3.1.2.14
   H2O + Octadecenoyl-ACP → H+ + ACP + octadecenoate  (cytosol)

238. enoyl-[acyl-carrier-protein] reductase (NADPH) (n-C18:1), EC 1.3.1.10
   NADPH + H+ + trans-3-cis-11-vacceoyl-[acyl-carrier protein] → NADP + Octadecenoyl-ACP  (cytosol)

239. fatty-acid-CoA ligase (decanoate transport via vectoral Co-A coupling), EC 6.2.1.3
   ATP + CoA + H+ + Decanoate → PPi + AMP + Decanoyl-CoA  (cytosol)

240. fatty-acid-CoA ligase (hexanoate transport via vectoral Co-A coupling), EC 6.2.1.3
   ATP + CoA + H+ + Hexanoate → PPi + AMP + Hexanoyl-CoA  (cytosol)

241. fatty-acid-CoA ligase (octanoate transport via vectoral Co-A coupling), EC 6.2.1.3
   ATP + CoA + H+ + octanoate → PPi + AMP + Octanoyl-CoA  (cytosol)

242. Lysophospholipase L1 (2-acylglycerophosphoethanolamine, n-C12:0) (periplasm), EC 3.1.1.5
   H2O + 1-Acyl-sn-glycero-3-phosphoethanolamine dodecanoyl → H+ + Glycerophosphoethanolamine + ddca  (cytosol)

243. Lysophospholipase L1 (2-acylglycerophosphoethanolamine, n-C14:0) (periplasm), EC 3.1.1.5
   H2O + 1-Acyl-sn-glycero-3-phosphoethanolamine tetradecanoyl → H+ + Glycerophosphoethanolamine + Myristic acid  (cytosol)

244. Lysophospholipase L1 (2-acylglycerophosphoethanolamine, n-C14:1) (periplasm), EC 3.1.1.5
   H2O + 1-Acyl-sn-glycero-3-phosphoethanolamine tetradec-7-enoyl → H+ + Glycerophosphoethanolamine + tetradecenoate  (cytosol)

245. Lysophospholipase L1 (2-acylglycerophosphoethanolamine, n-C16:0) (periplasm), EC 3.1.1.5
   H2O + 1-Acyl-sn-glycero-3-phosphoethanolamine hexadecanoyl → H+ + Palmitate + Glycerophosphoethanolamine  (cytosol)

246. Lysophospholipase L1 (2-acylglycerophosphoethanolamine, n-C16:1) (periplasm), EC 3.1.1.5
   H2O + 1-Acyl-sn-glycero-3-phosphoethanolamine hexadec-9-enoyl → H+ + Glycerophosphoethanolamine + hexadecenoate  (cytosol)

247. Lysophospholipase L1 (2-acylglycerophosphoethanolamine, n-C18:0) (periplasm), EC 3.1.1.5
   H2O + H+ + L-2-Lysophosphatidylethanolamine → Glycerophosphoethanolamine + ocdca  (cytosol)

248. Lysophospholipase L1 (2-acylglycerophosphoethanolamine, n-C18:1) (periplasm), EC 3.1.1.5
   H2O + L-2-Lysophosphatidylethanolamine → H+ + Glycerophosphoethanolamine + octadecenoate  (cytosol)

249. Lysophospholipase L1 (2-acylglycerophosphoglycerol, n-C12:0) (periplasm), EC 3.1.1.5
   H2O + 1-Acyl-sn-glycero-3-phosphoglycerol dodecanoyl → H+ + ddca + Glycerophosphoglycerol  (cytosol)

250. Lysophospholipase L1 (2-acylglycerophosphoglycerol, n-C14:0) (periplasm), EC 3.1.1.5
   H2O + 1-Acyl-sn-glycero-3-phosphoglycerol tetradecanoyl → H+ + Glycerophosphoglycerol + Myristic acid  (cytosol)

251. Lysophospholipase L1 (2-acylglycerophosphoglycerol, n-C14:1) (periplasm), EC 3.1.1.5
   H2O + 1-Acyl-sn-glycero-3-phosphoglycerol tetradec-7-enoyl → H+ + Glycerophosphoglycerol + tetradecenoate  (cytosol)

252. Lysophospholipase L1 (2-acylglycerophosphoglycerol, n-C16:0) (periplasm), EC 3.1.1.5
   H2O + 1-Acyl-sn-glycero-3-phosphoglycerol hexadecanoyl → H+ + Palmitate + Glycerophosphoglycerol  (cytosol)

253. Lysophospholipase L1 (2-acylglycerophosphoglycerol, n-C16:1) (periplasm), EC 3.1.1.5
   H2O + 1-Acyl-sn-glycero-3-phosphoglycerol hexadec-9-enoyl → H+ + Glycerophosphoglycerol + hexadecenoate  (cytosol)

254. Lysophospholipase L1 (2-acylglycerophosphoglycerol, n-C18:0) (periplasm), EC 3.1.1.5
   H2O + 1-Acyl-sn-glycero-3-phosphoglycerol octadecanoyl → H+ + ocdca + Glycerophosphoglycerol  (cytosol)

255. Lysophospholipase L1 (2-acylglycerophosphoglycerol, n-C18:1) (periplasm), EC 3.1.1.5
   H2O + 1-Acyl-sn-glycero-3-phosphoglycerol octadec-11-enoyl → H+ + Glycerophosphoglycerol + octadecenoate  (cytosol)

256. Lysophospholipase L2 (2-acylglycerophosphotidate, n-C12:0), EC 3.1.1.5
   H2O + 2-dodecanoyl-sn-glycerol 3-phosphate → H+ + Glycerol-3-phosphate + ddca  (cytosol)

257. Lysophospholipase L2 (2-acylglycerophosphotidate, n-C14:0), EC 3.1.1.5
   H2O + 2-tetradecanoyl-sn-glycerol 3-phosphate → H+ + Glycerol-3-phosphate + Myristic acid  (cytosol)

258. Lysophospholipase L2 (2-acylglycerophosphotidate, n-C14:1), EC 3.1.1.5
   H2O + 2-tetradec-7-enoyl-sn-glycerol 3-phosphate → H+ + Glycerol-3-phosphate + tetradecenoate  (cytosol)

259. Lysophospholipase L2 (2-acylglycerophosphotidate, n-C16:0), EC 3.1.1.5
   H2O + 2-hexadecanoyl-sn-glycerol 3-phosphate → H+ + Glycerol-3-phosphate + Palmitate  (cytosol)

260. Lysophospholipase L2 (2-acylglycerophosphotidate, n-C16:1), EC 3.1.1.5
   H2O + 2-hexadec-9-enoyl-sn-glycerol 3-phosphate → H+ + Glycerol-3-phosphate + hexadecenoate  (cytosol)

261. Lysophospholipase L2 (2-acylglycerophosphotidate, n-C18:0), EC 3.1.1.5
   H2O + 2-octadecanoyl-sn-glycerol 3-phosphate → H+ + Glycerol-3-phosphate + ocdca  (cytosol)

262. Lysophospholipase L2 (2-acylglycerophosphotidate, n-C18:1), EC 3.1.1.5
   H2O + 2-octadec-11-enoyl-sn-glycerol 3-phosphate → H+ + Glycerol-3-phosphate + octadecenoate  (cytosol)

263. Lysophospholipase L2 (2-acylglycerophosphoethanolamine, n-C12:0), EC 3.1.1.5
   H2O + 2-Acyl-sn-glycero-3-phosphoethanolamine dodecanoyl → H+ + Glycerophosphoethanolamine + ddca  (cytosol)

264. Lysophospholipase L2 (2-acylglycerophosphoethanolamine, n-C14:0), EC 3.1.1.5
   H2O + 2-Acyl-sn-glycero-3-phosphoethanolamine tetradecanoyl → H+ + Glycerophosphoethanolamine + Myristic acid  (cytosol)

265. Lysophospholipase L2 (2-acylglycerophosphoethanolamine, n-C14:1), EC 3.1.1.5
   H2O + 2-Acyl-sn-glycero-3-phosphoethanolamine tetradec-7-enoyl → H+ + Glycerophosphoethanolamine + tetradecenoate  (cytosol)

266. Lysophospholipase L2 (2-acylglycerophosphoethanolamine, n-C16:0), EC 3.1.1.5
   H2O + 2-Acyl-sn-glycero-3-phosphoethanolamine (n-C16:0) → H+ + Palmitate + Glycerophosphoethanolamine  (cytosol)

267. Lysophospholipase L2 (2-acylglycerophosphoethanolamine, n-C16:1), EC 3.1.1.5
   H2O + 2-Acyl-sn-glycero-3-phosphoethanolamine hexadec-9-enoyl → H+ + Glycerophosphoethanolamine + hexadecenoate  (cytosol)

268. Lysophospholipase L2 (2-acylglycerophosphoethanolamine, n-C18:0), EC 3.1.1.5
   H2O + 2-Acyl-sn-glycero-3-phosphoethanolamine (n-C18:0) → H+ + Glycerophosphoethanolamine + ocdca  (cytosol)

269. Lysophospholipase L2 (2-acylglycerophosphoethanolamine, n-C18:1), EC 3.1.1.5
   H2O + 2-Acyl-sn-glycero-3-phosphoethanolamine octadec-11-enoyl → H+ + Glycerophosphoethanolamine + octadecenoate  (cytosol)

270. Lysophospholipase L2 (2-acylglycerophosphoglycerol, n-C12:0), EC 3.1.1.5
   H2O + 2-Acyl-sn-glycero-3-phosphoglycerol dodecanoyl → H+ + ddca + Glycerophosphoglycerol  (cytosol)

271. Lysophospholipase L2 (2-acylglycerophosphoglycerol, n-C14:0), EC 3.1.1.5
   H2O + 2-Acyl-sn-glycero-3-phosphoglycerol tetradecanoyl → H+ + Glycerophosphoglycerol + Myristic acid  (cytosol)

272. Lysophospholipase L2 (2-acylglycerophosphoglycerol, n-C14:1), EC 3.1.1.5
   H2O + 2-Acyl-sn-glycero-3-phosphoglycerol tetradec-7-enoyl → H+ + Glycerophosphoglycerol + tetradecenoate  (cytosol)

273. Lysophospholipase L2 (2-acylglycerophosphoglycerol, n-C16:0), EC 3.1.1.5
   H2O + 2-Acyl-sn-glycero-3-phosphoglycerol hexadecanoyl → H+ + Palmitate + Glycerophosphoglycerol  (cytosol)

274. Lysophospholipase L2 (2-acylglycerophosphoglycerol, n-C16:1), EC 3.1.1.5
   H2O + 2-Acyl-sn-glycero-3-phosphoglycerol hexadec-9-enoyl → H+ + Glycerophosphoglycerol + hexadecenoate  (cytosol)

275. Lysophospholipase L2 (2-acylglycerophosphoglycerol, n-C18:0), EC 3.1.1.5
   H2O + 2-Acyl-sn-glycero-3-phosphoglycerol octadecanoyl → H+ + ocdca + Glycerophosphoglycerol  (cytosol)

276. Lysophospholipase L2 (2-acylglycerophosphoglycerol, n-C18:1), EC 3.1.1.5
   H2O + 2-Acyl-sn-glycero-3-phosphoglycerol octadec-11-enoyl → H+ + Glycerophosphoglycerol + octadecenoate  (cytosol)

277. Lysyl-tRNA synthetase, EC 6.1.1.6
   ATP + L-Lysine + H+ + tRNA(Lys) → PPi + AMP + L-Lysine-tRNA (Lys)  (cytosol)

278. murein L,D-carboxypeptidase (murein5px4p) (periplasm), EC 3.4.17.13
   H2O + two disacharide linked murein units, pentapeptide crosslinked tetrapeptide (A2pm->D-ala) (middle of chain) ⇌ Ala-Ala + two disacharide linked murein units, tripeptide crosslinked tetrapeptide (A2pm->D-ala) (middle of chain)  (cytosol)

279. murein L,D-carboxypeptidase (murein5p5p) (periplasm), EC 3.4.17.13
   H2O + two linked disacharide pentapeptide murein units (uncrosslinked, middle of chain) ⇌ Ala-Ala + two linked disacharide pentapeptide and tripeptide murein units (uncrosslinked, middle of chain)  (cytosol)

280. murein L,D-carboxypeptidase (murein5px3p) (periplasm), EC 3.4.17.13
   H2O + two disacharide linked murein units, pentapeptide corsslinked tripeptide (A2pm->A2pm) (middle of chain) ⇌ Ala-Ala + two disacharide linked murein units, tripeptide crosslinked tripeptide (A2pm->A2pm) (middle of chain)  (cytosol)

281. Nucleoside triphosphate tripolyhydrolase, EC 3.1.5.1
   H2O + GTP → H+ + Guanosine + Triphosphate  (cytosol)

282. 1,4-alpha-glucan branching enzyme, EC 2.4.1.18
   Amylose ⇌ Glycogen  (cytosol)

283. cpd00155 phosphorylase, EC 2.4.1.1
   Phosphate + H+ + Glycogen ⇌ Glucose-1-phosphate + glycogen(n-1)  (cytosol)

284. glycogen phosphorylase, EC 2.4.1.1
   Phosphate + H+ + branching glycogen ⇌ Glucose-1-phosphate + glycogen(n-1)branch  (cytosol)

285. glycogen synthase (UDPGlc), EC 2.4.1.11
   UDP-glucose + glycogen(n-1) ⇌ UDP + Glycogen  (cytosol)

286. 1,4-alpha-glucan branching enzyme (glycogen -> bglycogen), EC 2.4.1.18
   Glycogen ⇌ branching glycogen  (cytosol)

287. fatty-acid--CoA ligase (n-C26:0), peroxisomal, EC 6.2.1.3
   ATP + CoA + H+ + hexacosanoate → PPi + AMP + Hexacosanoyl-CoA  (cytosol)

288. fatty-acid--CoA ligase (n-C24:0), peroxisomal, EC 6.2.1.3
   ATP + CoA + H+ + tetracosanoate → PPi + AMP + Lignoceroyl-CoA  (cytosol)

289. fatty-acyl-ACP hydrolase, EC 3.1.2.14
   H2O + Octadecynoyl-ACP → H+ + ACP + octadecynoate  (cytosol)

290. fatty-acid--CoA ligase (octadecynoate), EC 6.2.1.3
   ATP + CoA + H+ + octadecynoate → PPi + AMP + Octadecynoyl-CoA  (cytosol)

291. thiamin diphosphatase, extracellular, EC 3.1.3.2
   2 H2O + TPP → 2 Phosphate + 2 H+ + Thiamin  (cytosol)

292. 4-amino-5-hydroxymethyl-2-methylpyrimidine synthetase
   AIR → Phosphate + Glycolaldehyde + Toxopyrimidine  (cytosol)

293. cytosine 5-methyltransferase, EC 2.1.1.37
   S-Adenosyl-L-methionine + Cytosine → S-Adenosyl-homocysteine + H+ + 5-Methylcytosine  (cytosol)

294. alpha-amylase, EC 3.2.1.1
   Starch ⇌ Dextrin  (cytosol)

295. fatty-acid--CoA ligase (Iso-C16:1), EC 6.2.1.3
   ATP + CoA + Fatty acid (Iso-C16:1) → PPi + AMP + Iso-C16:1 CoA  (cytosol)

296. fatty-acid--CoA ligase (anteiso-C17:1), EC 6.2.1.3
   ATP + CoA + Fatty acid (Anteiso-C17:1) → PPi + AMP + Anteiso-C17:1 CoA  (cytosol)

297. fatty-acid--CoA ligase (Iso-C17:1), EC 6.2.1.3
   ATP + CoA + Fatty acid (Iso-C17:1) → PPi + AMP + Iso-C17:1 CoA  (cytosol)

298. dCMP deaminase (CMP), EC 3.5.4.12
   H2O + CMP + H+ → NH3 + UMP  (cytosol)

299. UDPMurAc(oyl-L-Ala-D-gamma-Glu-L-Lys-D-Ala-D-Ala):undecaprenyl-, EC 2.7.8.13
   Undecaprenylphosphate + UDP-N-acetylmuramoyl-L-alanyl-D-glutamyl-L-lysyl-D-alanyl-D-alanine ⇌ UMP + N-acetylmuramoyl-L-alanyl-D-glutamyl-L-lysyl-D-alanyl-D-alanine-diphosphoundecaprenol  (cytosol)

300. UDP-N-acetylglucosamine-N-acetylmuramyl-(pentapeptide)pyrophosphoryl-undecaprenol N-acetylglucosamine transferase, EC 2.4.1.227
   UDP-N-acetylglucosamine + N-acetylmuramoyl-L-alanyl-D-glutamyl-L-lysyl-D-alanyl-D-alanine-diphosphoundecaprenol ⇌ UDP + Undecaprenyl-diphospho-N-acetylmuramoyl-(N-acetylglucosamine)-L-alanyl-D-glutamyl-L-lysyl-D-alanyl-D-alanine  (cytosol)

301. NAD kinase (dTTP), EC 2.7.1.23
   NAD + TTP → NADP + dTDP  (cytosol)

302. cob(I)alamin adenosyltransferase, EC 2.5.1.17
   H2O + ATP + Cbl ⇌ Phosphate + PPi + Calomide  (cytosol)

303. CDP-glycerol:poly(glycerophosphate) glycerophosphotransferase, EC 2.7.8.12
   45 CDPglycerol + N-Acetyl-beta-D-mannosaminyl-1,4-N-acetyl-D- glucosaminyldiphosphoundecaprenol → 45 CMP + Prenol-45n teichoic acid  (cytosol)

304. Teichoic acid (unsubstituted) export, EC 3.6.3.40
   Prenol-45n teichoic acid + Peptidoglycan polymer (n-1 subunits) → Undecaprenylphosphate + glycerol teichoic acid (n=45), linked, unsubstituted  (cytosol)

305. Teichoic acid (D-alanine substituted) export, EC 3.6.3.40
   Prenol-45n teichoic acid-alanine substituted + Peptidoglycan polymer (n-1 subunits) → Undecaprenylphosphate + glycerol teichoic acid (n=45), linked, D-ala substituted  (cytosol)

306. isoheptadecanoyl-Diacylglycerol kinase, EC 2.7.1.107
   ATP + 1,2-Diisoheptadecanoyl-sn-glycerol → ADP + 1,2-diisoheptadecanoyl-sn-glycerol 3-phosphate  (cytosol)

307. anteisoheptadecanoyl-Diacylglycerol kinase, EC 2.7.1.107
   ATP + 1,2-Dianteisoheptadecanoyl-sn-glycerol → ADP + 1,2-dianteisoheptadecanoyl-sn-glycerol 3-phosphate  (cytosol)

308. isotetradecanoyl-Diacylglycerol kinase, EC 2.7.1.107
   ATP + 1,2-Diisotetradecanoyl-sn-glycerol → ADP + 1,2-diisotetradecanoyl-sn-glycerol 3-phosphate  (cytosol)

309. isopentadecanoyl-Diacylglycerol kinase, EC 2.7.1.107
   ATP + 1,2-Diisopentadecanoyl-sn-glycerol → ADP + 1,2-diisopentadecanoyl-sn-glycerol 3-phosphate  (cytosol)

310. anteisopentadecanoyl-Diacylglycerol kinase, EC 2.7.1.107
   ATP + 1,2-Dianteisopentadecanoyl-sn-glycerol → ADP + 1,2-dianteisopentadecanoyl-sn-glycerol 3-phosphate  (cytosol)

311. isohexadecanoyl-Diacylglycerol kinase, EC 2.7.1.107
   ATP + 1,2-Diisohexadecanoyl-sn-glycerol → ADP + 1,2-diisohexadecanoyl-sn-glycerol 3-phosphate  (cytosol)

312. palmitoyl-lipoteichoic acid synthesis (n=24), linked, unsubstituted, EC 2.7.8.12
   24 CDPglycerol + Diglucosyl-1,2 dipalmitoylglycerol → 24 CMP + Palmitoyllipoteichoic acid (n=24), linked, unsubstituted  (cytosol)

313. myristoyl-lipoteichoic acid synthesis (n=24), linked, unsubstituted, EC 2.7.8.12
   24 CDPglycerol + Diglucosyl-1,2 dimyristoylglycerol → 24 CMP + Myristoyllipoteichoic acid (n=24), linked, unsubstituted  (cytosol)

314. stearoyl-lipoteichoic acid synthesis (n=24), linked, unsubstituted, EC 2.7.8.12
   24 CDPglycerol + Diglucosyl-1,2 distearoylglycerol → 24 CMP + Stearoyllipoteichoic acid (n=24), linked, unsubstituted  (cytosol)

315. isoheptadecanoyl-lipoteichoic acid synthesis (n=24), linked, unsubstituted, EC 2.7.8.12
   24 CDPglycerol + Diglucosyl-1,2 diisoheptadecanoylglycerol → 24 CMP + Isoheptadecanoyllipoteichoic acid (n=24), linked, unsubstituted  (cytosol)

316. anteisoheptadecanoyl-lipoteichoic acid synthesis (n=24), linked, unsubstituted, EC 2.7.8.12
   24 CDPglycerol + Diglucosyl-1,2 dianteisoheptadecanoylglycerol → 24 CMP + Anteisoheptadecanoyllipoteichoic acid (n=24), linked, unsubstituted  (cytosol)

317. isotetradecanoyl-lipoteichoic acid synthesis (n=24), linked, unsubstituted, EC 2.7.8.12
   24 CDPglycerol + Diglucosyl-1,2 diisotetradecanoylglycerol → 24 CMP + Isotetradecanoyllipoteichoic acid (n=24), linked, unsubstituted  (cytosol)

318. isopentadecanoyl-lipoteichoic acid synthesis (n=24), linked, unsubstituted, EC 2.7.8.12
   24 CDPglycerol + Diglucosyl-1,2 diisopentadecanoylglycerol → 24 CMP + Isopentadecanoyllipoteichoic acid (n=24), linked, unsubstituted  (cytosol)

319. anteisopentadecanoyl-lipoteichoic acid synthesis (n=24), linked, unsubstituted, EC 2.7.8.12
   24 CDPglycerol + Diglucosyl-1,2 dianteisopentadecanoylglycerol → 24 CMP + Anteisopentadecanoyllipoteichoic acid (n=24), linked, unsubstituted  (cytosol)

320. isohexadecanoyl-lipoteichoic acid synthesis (n=24), linked, unsubstituted, EC 2.7.8.12
   24 CDPglycerol + Diglucosyl-1,2 diisohexadecanoylglycerol → 24 CMP + Isohexadecanoyllipoteichoic acid (n=24), linked, unsubstituted  (cytosol)

321. fatty-acid--CoA ligase (Iso-C14:0), EC 6.2.1.3
   ATP + CoA + H+ + fa1 → PPi + AMP + Iso-C14:0 CoA  (cytosol)

322. fatty-acid--CoA ligase (anteiso-C15:0), EC 6.2.1.3
   ATP + CoA + H+ + fa4 → PPi + AMP + Anteiso-C15:0 CoA  (cytosol)

323. fatty-acid--CoA ligase (Iso-C15:0), EC 6.2.1.3
   ATP + CoA + H+ + fa3 → PPi + AMP + Iso-C15:0 CoA  (cytosol)

324. fatty-acid--CoA ligase (Iso-C16:0), EC 6.2.1.3
   ATP + CoA + H+ + fa6 → PPi + AMP + Iso-C16:0 CoA  (cytosol)

325. fatty-acid--CoA ligase (anteiso-C17:0), EC 6.2.1.3
   ATP + CoA + H+ + fa12 → PPi + AMP + Anteiso-C17:0 CoA  (cytosol)

326. fatty-acid--CoA ligase (Iso-C17:0), EC 6.2.1.3
   ATP + CoA + H+ + fa11 → PPi + AMP + Iso-C17:0 CoA  (cytosol)

327. S-Adenosyl-L-methionine:tRNA (guanine-N1-)-methyltransferase, EC 2.1.1.31
   S-Adenosyl-L-methionine + tRNA guanine → S-Adenosyl-homocysteine + H+ + tRNA containing N1-methylguanine  (cytosol)

328. S-Adenosyl-L-methionine:tRNA (guanine-N7-)-methyltransferase, EC 2.1.1.33
   S-Adenosyl-L-methionine + tRNA guanine → S-Adenosyl-homocysteine + tRNA containing N7-methylguanine  (cytosol)

329. rxn11599, EC 3.5.2.6
   H2O + Penicillin G → H+ + Benzylpenicilloic acid  (cytosol)

330. ferrochelatase
   Fe2+ + Protoporphyrin ⇌ Heme + 2 H+  (cytosol)

331. Peptidoglycan subunit synthesis
   2 Undecaprenyl-diphospho-N-acetylmuramoyl--N-acetylglucosamine-L-ala-D-glu-meso-2-6-diaminopimeloyl-D-ala-D-ala → 2 H+ + 2 Bactoprenyl diphosphate + two linked disacharide pentapeptide murein units (uncrosslinked, middle of chain)  (cytosol)

332. [enzyme]-S-sulfanylcysteine:tRNA-uridine sulfurtransferase(ATP-hydrolysing), EC 2.8.1.4
   ATP + tRNA uridine + C15812 ⇌ PPi + AMP + C15811 + tRNA containing s2U  (cytosol)

333. AMP,sulfite:(acceptor) oxidoreductase, EC 1.8.99.2
   AMP + Cytochrome c3+ + Selenite → 2 H+ + Cytochrome c2+ + Adenylylselenate  (cytosol)

334. AMP,sulfite:(acceptor) oxidoreductase, EC 1.8.99.2
   2 Cytochrome c2+ + Adenylylselenate → AMP + 2 Cytochrome c3+ + Selenite  (cytosol)

335. ATP:[protein]-L-tyrosine O-phosphotransferase (receptor-type), EC 2.7.10.1, 2.7.10.2, 2.7.12.1, 2.7.12.2
   ATP + Protein tyrosine → ADP + Protein tyrosine phosphate  (cytosol)

336. Protein-tyrosine-phosphate phosphohydrolase, EC 3.1.3.48
   H2O + Protein tyrosine phosphate → Phosphate + H+ + Protein tyrosine  (cytosol)

337. L-Alanyl-tRNA:UDP-N-acetylmuramoyl-L-alanyl-D-glutamyl-L-lysyl-D-, EC 2.3.2.10
   Undecaprenyl-diphospho-N-acetylmuramoyl-(N-acetylglucosamine)-L-alanyl-D-glutaminyl-L-lysyl-D-alanyl-D-alanine + 5 Glycyl-tRNA(Gly) → 5 H+ + Undecaprenyl-diphospho-N-acetylmuramoyl-(N-acetylglucosamine)-L- alanyl-D-glutaminyl-L-lysyl-(glycyl)5-D-alanyl-D-alanine + 5 tRNA(Gly)  (cytosol)

338. L-Alanyl-tRNA:UDP-N-acetylmuramoyl-L-alanyl-D-glutamyl-L-lysyl-D-, EC 2.3.2.10
   4 H+ + Undecaprenyl-diphospho-N-acetylmuramoyl-(N-acetylglucosamine)-L- alanyl-D-isoglutaminyl-L-lysyl-(glycyl)5-D-alanyl-D-alanine + 5 tRNA(Gly) → Undecaprenyl-diphospho-N-acetylmuramoyl-(N-acetylglucosamine)-L-alanyl-D-isoglutaminyl-L-lysyl-D-alanyl-D-alanine + 5 Glycyl-tRNA(Gly)  (cytosol)

339. L-Alanyl-tRNA:UDP-N-acetylmuramoyl-L-alanyl-D-glutamyl-L-lysyl-D-, EC 2.3.2.10
   Undecaprenyl-diphospho-N-acetylmuramoyl-(N-acetylglucosamine)-L-alanyl-D-glutaminyl-meso-2,6-diaminopimeloyl-D-alanyl-D-alanine + 5 Glycyl-tRNA(Gly) → 5 H+ + Undecaprenyl-diphospho-N-acetylmuramoyl-(N-acetylglucosamine)-L- alanyl-D-glutaminyl-meso-2,6-diaminopimeloyl-(glycyl)5-D-alanyl-D- alanine + 5 tRNA(Gly)  (cytosol)